Arginine and proline metabolism in Gardnerella vaginalis
Subsystem of 2702.332 (emmamglass/bacterialvaginosis_interactions), a genome-scale metabolic model of Gardnerella vaginalis. It holds 13 reactions and 11 genes.
The model file names no subsystems; reactions are grouped by the subsystem or pathway that their identifiers have in BiGG, VMH, KEGG or MetaCyc, so a group may be only a fragment of its pathway.
The model names genes by KEGG entries, such as crs:FQB35_12790. These are probably homologs, not this organism's own genes.

1. Creatinine amidohydrolase (rxn01374_c), EC 3.5.2.10
   Creatinine + H2O <=> Creatine  (cytosol)
   Genes: crs:FQB35_12790

2. HPROa (rxn30397_c), EC 1.5.1.2
   trans-4-Hydroxy-L-proline + NAD <=> 3-Hydroxy-L-1-pyrroline-5-carboxylate + NADH + 2 H+  (cytosol)
   Genes: gva:HMPREF0424_0647

3. L-hydroxyproline dehydrogenase (NADP) (rxn30398_c), EC 1.5.1.2
   NADP + trans-4-Hydroxy-L-proline <=> NADPH + 2 H+ + 3-Hydroxy-L-1-pyrroline-5-carboxylate  (cytosol)
   Genes: gva:HMPREF0424_0647

4. L-erythro-4-Hydroxyglutamate:2-oxoglutarate aminotransferase (rxn32253_c), EC 2.6.1.1, 2.6.1.23
   2-Oxoglutarate + (2S,4R)-2-amino-4-hydroxypentanedioate <=> (2R)-2-hydroxy-4-oxopentanedioate + L-Glutamate  (cytosol)
   Genes: gva:HMPREF0424_1220

5. ATP-L-glutamate 5-phosphotransferase (rxn38123_c), EC 2.7.2.11
   ATP + L-Glutamate <=> ADP + L-Glutamyl 5-phosphate  (cytosol)
   Genes: gva:HMPREF0424_1221

6. Glutamate-5-Semialdehyde Dehydrogenase, Glyoxysome (rxn34567_c), EC 1.2.1.41
   L-Glutamyl 5-phosphate + NADPH + H+ => L-Glutamate5-semialdehyde + NADP + Phosphate  (cytosol)
   Genes: gva:HMPREF0424_1018

7. Acetyl-Coa:Putrescine N-Acetyltransferase (rxn00855_c), EC 2.3.1.57
   Acetyl-CoA + Putrescine => N-Acetylputrescine + CoA + H+  (cytosol)
   Genes: vmi:AL543_00640

8. rxn05124 (rxn05124_c), EC 1.4.3.-, 1.4.3.M3
   O2 + gamma-L-Glutamylputrescine + H2O => gamma-glutamyl-gamma-butyraldehyde + H2O2 + NH3  (cytosol)
   Genes: bac:BamMC406_5161

9. 4-Guanidinobutanamide amidohydrolase (rxn38142_c), EC 3.5.1.4
   4-Guanidinobutanamide + H2O => 4-Guanidinobutanoate + NH3  (cytosol)
   Genes: lagg:B0E33_10030 or vei:Veis_0353

10. L-Ornithine Ammonia-Lyase (Cyclizing; L-Proline-Forming) (rxn00471_c), EC 4.3.1.12
   Ornithine => L-Proline + NH3  (cytosol)
   Genes: car:cauri_1343

11. 1-pyrroline-5-carboxylate reductase (rxn38909_c), EC 1.5.1.2
   L-Proline + NADP <=> 1-Pyrroline-5-carboxylate + NADPH + 2 H+  (cytosol)
   Genes: gva:HMPREF0424_0647

12. 1-pyrroline-5-carboxylate reductase (rxn38910_c), EC 1.5.1.2
   NAD + L-Proline <=> NADH + 2 H+ + 1-Pyrroline-5-carboxylate  (cytosol)
   Genes: gva:HMPREF0424_0647

13. Proline Racemase (rxn00933_c), EC 5.1.1.4
   L-Proline => D-Proline  (cytosol)
   Genes: hdi:HDIA_0807

Genes: crs:FQB35_12790, gva:HMPREF0424_0647, gva:HMPREF0424_1220, vmi:AL543_00640, bac:BamMC406_5161, hdi:HDIA_0807, lagg:B0E33_10030, vei:Veis_0353, car:cauri_1343, gva:HMPREF0424_1018, gva:HMPREF0424_1221